Organism: Homo sapiens
Category: Metabolic

Description:
A triglyceride (TG, triacylglycerol, TAG, or triacylglyceride) is an ester derived from glycerol and three fatty acids. Triglycerides are the main constituents of body fat in humans and other animals, as well as vegetable fat. They are also present in the blood to enable the bidirectional transference of adipose fat and blood glucose from the liver, and are a major component of human skin oils. (Wikipedia) De novo biosynthesis of triglycerides is also known as the phosphatidic acid pathway, and it is mainly associated with the liver and adipose tissue. All membrane-localized enzymes are coloured dark green in the image. First, dihydroxyacetone phosphate (or glycerone phosphate) from glycolysis is used by the cytosolic enzyme glycerol-3-phosphate dehydrogenase [NAD(+)] to synthesize sn-glycerol 3-phosphate. Second, the mitochondrial outer membrane enzyme glycerol-3-phosphate acyltransferase esterifies an acyl-group to the sn-1 position of sn-glycerol 3-phosphate to form 1-acyl-sn-glycerol 3-phosphate (lysophosphatidic acid or LPA). The next three steps are localized to the endoplasmic reticulum membrane. The enzyme 1-acyl-sn-glycerol-3-phosphate acyltransferase converts LPA into phosphatidic acid (1,2-diacyl-sn-glycerol 3-phosphate) by esterifying an acyl-group to the sn-2 position of the glycerol backbone. Next, magnesium-dependent phosphatidate phosphatase catalyzes the conversion of phosphatidic acid into diacylglycerol. Last, the enzyme diacylglycerol O-acyltransferase synthesizes triacylglycerol from diacylglycerol and a fatty acyl-CoA.

Proteins:
Glycerol-3-phosphate acyltransferase 1, mitochondrial (GPAM, Q9HCL2); Glycerol-3-phosphate dehydrogenase [NAD(+)], cytoplasmic (GPD1, P21695); 1-acyl-sn-glycerol-3-phosphate acyltransferase alpha (AGPAT1, Q99943); Diacylglycerol O-acyltransferase 1 (DGAT1, O75907); Phosphatidate phosphatase LPIN1 (LPIN1, Q14693)

Metabolites:
Coenzyme A; DG(i-22:0/18:0/0:0); Dihydroxyacetone phosphate; Glycerol 3-phosphate; Heptadecanoyl-CoA; Hydrogen Ion; Isodocosanoyl-CoA; LPA(i-22:0/0:0); NAD; NADH; PA(i-22:0/18:0); Phosphate; Stearoyl-CoA; TG(i-22:0/18:0/17:0); Water

Reactions and transport:
1. NADH + Dihydroxyacetone phosphate + Hydrogen Ion => NAD + Glycerol 3-phosphate; catalysed by Glycerol-3-phosphate dehydrogenase [NAD(+)], cytoplasmic (GPD1)
2. Isodocosanoyl-CoA + Glycerol 3-phosphate => Coenzyme A + LPA(i-22:0/0:0); catalysed by Glycerol-3-phosphate acyltransferase 1, mitochondrial (GPAM)
3. Stearoyl-CoA + LPA(i-22:0/0:0) => Coenzyme A + PA(i-22:0/18:0); catalysed by 1-acyl-sn-glycerol-3-phosphate acyltransferase alpha (AGPAT1)
4. Water + PA(i-22:0/18:0) => DG(i-22:0/18:0/0:0) + Phosphate; catalysed by Phosphatidate phosphatase LPIN1 (LPIN1)
5. Heptadecanoyl-CoA + DG(i-22:0/18:0/0:0) => TG(i-22:0/18:0/17:0) + Coenzyme A; catalysed by Diacylglycerol O-acyltransferase 1 (DGAT1)

Linked pathways:
Glycolysis via Dihydroxyacetone phosphate

References:
PMID 18238778, PMID 21873652, PMID 16214399, PMID 8944226, PMID 24549054, PMID 7772607, PMID 14702039, PMID 17974005

Pathway: De Novo Triacylglycerol Biosynthesis TG(i-22:0/18:0/17:0) (SMP0041788, PW042692)